AGORA2 Klebsiella pneumoniae VAKPC269: Plant polysaccharide degradation
Organism: Klebsiella pneumoniae VAKPC269
10 reactions and 9 genes.
Reactions are grouped by the subsystem they have in other AGORA2 strains.

1. UDP-apiose:apigenin 7-O-beta-D-glucoside 2-O-beta-D-apiofuranosyltransferase (ABGAFT)
   Apigenin 7-O-beta-D-glucoside + UDP-apiose <-> Apigenin 7-O-[beta-D-apiosyl-(1->2)-beta-D-glucoside] + proton + UDP  (cytoplasm)
   Genes: HK43_RS04825

2. arabinotriose arabinosidase, periplasmatic (ARABASE3epp)
   Arabinotriose + 2 Water -> 3 L-arabinose  (periplasm)

3. ATP:L-arabinose 1-phosphotransferase (ARABPT)
   L-arabinose + ATP <-> ADP + beta-L-Arabinose 1-phosphate  (cytoplasm)
   Genes: HK43_RS09255 or WP_002882885.1

4. a-galactosidase (stachyose) (STYSGH), EC 3.2.1.22
   Water + Stachyose <-> D-Galactose + Raffinose  (cytoplasm)
   Genes: HK43_RS09205 or HK43_RS01705 or WP_004151861.1

5. Raffinose galactohydrolase (RAFGH), EC 3.2.1.22
   Water + Raffinose -> D-Galactose + Sucrose  (cytoplasm)
   Genes: HK43_RS09205 or HK43_RS01705 or WP_004151861.1

6. sucrose hydrolyzing enzyme (SUCR), EC 3.2.1.26
   Water + Sucrose -> D-Fructose + D-glucose  (cytoplasm)

7. raffinose hydrolyzing enzyme (RAFH), EC 3.2.1.26
   Water + Raffinose -> D-Fructose + Melibiose  (cytoplasm)

8. a-galactosidase (melibiose) (GALS3), EC 3.2.1.22
   Water + Melibiose -> D-Galactose + D-glucose  (cytoplasm)
   Genes: HK43_RS01705 or HK43_RS09205 or WP_004151861.1

9. Vicianin hydrolase (VCNH)
   Benzaldehyde cyanohydrin + Vicianose <-> Water + (R)-Vicianin  (cytoplasm)
   Genes: HK43_RS00495 or HK43_RS21480 or HK43_RS02975

10. Xylotetraose degradation (XYLOTTR_DEG)
   4 Water + Xylooligosaccharide, xylotetraose -> 4 aldehydo-D-xylose  (cytoplasm)